A KEGG organism pathway
Organism: Bdellovibrio bacteriovorus 109J (Prokaryotes > Bacteria > Bdellovibrionota > Bdellovibrio)
The steps and any description are KEGG's general ones. This genome's genes are matched to them by orthology.

Reaction sequence 1
(1) Phosphoenolpyruvate + CO2 => Oxaloacetate. Orthophosphate + Oxaloacetate <=> H2O + Phosphoenolpyruvate + CO2 (R00345, EC 4.1.1.31). Catalysed by phosphoenolpyruvate carboxylase: EP01_17350.
(2) Oxaloacetate => (S)-Malate. (S)-Malate + NAD+ <=> Oxaloacetate + NADH + H+ (R00342, EC 1.1.1.37). Catalysed by malate dehydrogenase: EP01_14760.

Reaction sequence 2
(1) (S)-Malate <=> Pyruvate + CO2. (S)-Malate + NADP+ <=> Pyruvate + CO2 + NADPH + H+ (R00216, EC 1.1.1.40). Catalysed by malate dehydrogenase (oxaloacetate-decarboxylating)(NADP+): EP01_05270.
(2) Pyruvate => Phosphoenolpyruvate. ATP + Pyruvate + Orthophosphate <=> AMP + Phosphoenolpyruvate + Diphosphate (R00206, EC 2.7.9.1). Catalysed by pyruvate, orthophosphate dikinase: EP01_15750.

Reaction sequence 3 (genes listed for only part of it)
(1) CO2 + D-Ribulose 1,5-bisphosphate => 3-Phospho-D-glycerate. Reaction R00024. No gene is listed for this step.
(2) 3-Phospho-D-glycerate => 3-Phospho-D-glyceroyl phosphate. ATP + 3-Phospho-D-glycerate <=> ADP + 3-Phospho-D-glyceroyl phosphate (R01512, EC 2.7.2.3). Catalysed by phosphoglycerate kinase: pgk (EP01_15325).
(3) 3-Phospho-D-glyceroyl phosphate => D-Glyceraldehyde 3-phosphate. D-Glyceraldehyde 3-phosphate + Orthophosphate + NAD+ <=> 3-Phospho-D-glyceroyl phosphate + NADH + H+ (R01061, EC 1.2.1.12). Catalysed by glyceraldehyde 3-phosphate dehydrogenase (phosphorylating): EP01_15320.
(4) D-Glyceraldehyde 3-phosphate <=> Glycerone phosphate (R01015, EC 5.3.1.1). Catalysed by triosephosphate isomerase (TIM): EP01_15330.
(5) D-Glyceraldehyde 3-phosphate + Glycerone phosphate => D-Fructose 1,6-bisphosphate. D-Fructose 1,6-bisphosphate <=> Glycerone phosphate + D-Glyceraldehyde 3-phosphate (R01068, EC 4.1.2.13). Catalysed by fructose-bisphosphate aldolase, class I: EP01_07950.
(6) D-Fructose 1,6-bisphosphate => D-Fructose 6-phosphate. Reaction R00762. No gene is listed for this step.
(7) D-Fructose 6-phosphate + D-Glyceraldehyde 3-phosphate <=> D-Erythrose 4-phosphate + D-Xylulose 5-phosphate (R01067, EC 2.2.1.1). Catalysed by transketolase: EP01_02540.
(8) D-Erythrose 4-phosphate + Glycerone phosphate => Sedoheptulose 1,7-bisphosphate. Sedoheptulose 1,7-bisphosphate <=> Glycerone phosphate + D-Erythrose 4-phosphate (R01829, EC 4.1.2.13). Catalysed by fructose-bisphosphate aldolase, class I: EP01_07950.
(9) From the product of step 7: D-Erythrose 4-phosphate + D-Fructose 6-phosphate => Sedoheptulose 7-phosphate + D-Glyceraldehyde 3-phosphate. Sedoheptulose 7-phosphate + D-Glyceraldehyde 3-phosphate <=> D-Erythrose 4-phosphate + D-Fructose 6-phosphate (R08575, EC 2.2.1.2). Catalysed by transaldolase: EP01_12270.
(10) From the product of step 8: Sedoheptulose 1,7-bisphosphate => Sedoheptulose 7-phosphate. Reaction R01845. No gene is listed for this step.
(11) Sedoheptulose 7-phosphate + D-Glyceraldehyde 3-phosphate <=> D-Ribose 5-phosphate + D-Xylulose 5-phosphate (R01641, EC 2.2.1.1). Catalysed by transketolase: EP01_02540.
(12) D-Ribose 5-phosphate <=> D-Ribulose 5-phosphate (R01056, EC 5.3.1.6). Catalysed by ribose 5-phosphate isomerase B: EP01_06075.
(13) From the product of step 11: D-Xylulose 5-phosphate => D-Ribulose 5-phosphate. D-Ribulose 5-phosphate <=> D-Xylulose 5-phosphate (R01529, EC 5.1.3.1). Catalysed by ribulose-phosphate 3-epimerase: EP01_09910.
(14) D-Ribulose 5-phosphate => D-Ribulose 1,5-bisphosphate. Reaction R01523. No gene is listed for this step.

This pathway is Carbon fixation in photosynthetic organisms - Bdellovibrio bacteriovorus 109J.
KEGG pathway bbac00710
Class: Metabolism > Energy metabolism

Modules complete in this genome
  CAM (Crassulacean acid metabolism), dark (M00168)
  CAM (Crassulacean acid metabolism), light (M00169)
